Transport, Outer Membrane Porin in an organism or community that the file does not name (part 1 of 2)
Subsystem of iECO103_1326 (pascalaldo/bigg_models_data), a genome-scale metabolic model of an organism or community that the file does not name. It holds 290 reactions and 9 genes.
The model file names no subsystems; reactions are grouped by the subsystem or pathway that their identifiers have in BiGG, VMH, KEGG or MetaCyc, so a group may be only a fragment of its pathway.

- (R)-Propane-1,2-diol [extracellular space] <-> (R)-Propane-1,2-diol [periplasm]. (R)-Propane-1,2-diol transport via diffusion (extracellular to periplasm), encoded by ECO103_0256 or ECO103_0974 or ECO103_1512 or ECO103_2691.
- (S)-Propane-1,2-diol [extracellular space] <-> (S)-Propane-1,2-diol [periplasm]. (S)-Propane-1,2-diol transport via diffusion (extracellular to periplasm), encoded by ECO103_0256 or ECO103_0974 or ECO103_1512 or ECO103_2691.
- 2',3'-Cyclic AMP [extracellular space] <-> 2',3'-Cyclic AMP [periplasm]. 23cAMP transport via diffusion (extracellular to periplasm), encoded by ECO103_0256 or ECO103_0974 or ECO103_1512 or ECO103_2691.
- 2',3'-Cyclic CMP [extracellular space] <-> 2',3'-Cyclic CMP [periplasm]. 23cCMP transport via diffusion (extracellular to periplasm), encoded by ECO103_0256 or ECO103_0974 or ECO103_1512 or ECO103_2691.
- 2',3'-Cyclic GMP [extracellular space] <-> 2',3'-Cyclic GMP [periplasm]. 23cGMP transport via diffusion (extracellular to periplasm), encoded by ECO103_0256 or ECO103_0974 or ECO103_1512 or ECO103_2691.
- 2',3'-Cyclic UMP [extracellular space] <-> 2',3'-Cyclic UMP [periplasm]. 23cUMP transport via diffusion (extracellular to periplasm), encoded by ECO103_0256 or ECO103_0974 or ECO103_1512 or ECO103_2691.
- 2,3-diaminopropionate [extracellular space] <-> 2,3-diaminopropionate [periplasm]. 2,3-diaminopropionate transport via diffusion, encoded by ECO103_0256 or ECO103_0974 or ECO103_1512 or ECO103_2691.
- meso-2,6-Diaminoheptanedioate [extracellular space] <-> meso-2,6-Diaminoheptanedioate [periplasm]. meso-2,6-Diaminoheptanedioate transport via diffusion (extracellular to periplasm), encoded by ECO103_0256 or ECO103_0974 or ECO103_1512 or ECO103_2691.
- 3,4-Dihydroxyphenylacetaldehyde [extracellular space] <-> 3,4-Dihydroxyphenylacetaldehyde [periplasm]. dihydroxyphenylacetaldehyde transport via diffusion (extracellular to periplasm), encoded by ECO103_0256 or ECO103_0974 or ECO103_1512 or ECO103_2691.
- 3'-AMP [extracellular space] <-> 3'-AMP [periplasm]. 3AMP transport via diffusion (extracellular to periplasm), encoded by ECO103_0256 or ECO103_0974 or ECO103_1512 or ECO103_2691.
- 3'-cmp [extracellular space] <-> 3'-cmp [periplasm]. 3CMP transport via diffusion (extracellular to periplasm), encoded by ECO103_0256 or ECO103_0974 or ECO103_1512 or ECO103_2691.
- 3'-GMP [extracellular space] <-> 3'-GMP [periplasm]. 3GMP transport via diffusion (extracellular to periplasm), encoded by ECO103_0974 or ECO103_1512 or ECO103_2691 or ECO103_0256.
- 3-Hydroxypropanoate [extracellular space] <-> 3-Hydroxypropanoate [periplasm]. 3-hydroxypropionate transport via diffusion (extracellular to periplasm), encoded by ECO103_1512 or ECO103_0974 or ECO103_2691 or ECO103_0256.
- L-alanine-D-glutamate-meso-2,6-diaminoheptanedioate [extracellular space] <-> L-alanine-D-glutamate-meso-2,6-diaminoheptanedioate [periplasm]. LalaDgluMdap (tripeptide) transport via diffusion (extracellular to periplasm), encoded by ECO103_0256 or ECO103_0974 or ECO103_1512 or ECO103_2691.
- 3'-UMP [extracellular space] <-> 3'-UMP [periplasm]. 3UMP transport via diffusion (extracellular to periplasm), encoded by ECO103_0256 or ECO103_0974 or ECO103_1512 or ECO103_2691.
- 4-Hydroxyphenylacetaldehyde [extracellular space] <-> 4-Hydroxyphenylacetaldehyde [periplasm]. 4-hydroxyphenylacetaldehyde transport via diffusion (extracellular to periplasm), encoded by ECO103_0256 or ECO103_0974 or ECO103_1512 or ECO103_2691.
- L-alanine-D-glutamate-meso-2,6-diaminoheptanedioate-D-alanine [extracellular space] <-> L-alanine-D-glutamate-meso-2,6-diaminoheptanedioate-D-alanine [periplasm]. LalaDgluMdapDala (pentapeptide) transport via diffusion (extracellular to periplasm), encoded by ECO103_0256 or ECO103_0974 or ECO103_1512 or ECO103_2691.
- 5-Dehydro-D-gluconate [extracellular space] <-> 5-Dehydro-D-gluconate [periplasm]. 5-Dehydro-D-gluconate transport via diffusion (extracellular to periplasm), encoded by ECO103_0256 or ECO103_0974 or ECO103_2691 or ECO103_1512.
- 5-Methylthio-D-ribose [extracellular space] <-> 5-Methylthio-D-ribose [periplasm]. 5-Methylthio-D-ribose transport via proton diffusion (extracellular to periplasm), encoded by ECO103_1512 or ECO103_0974 or ECO103_2691 or ECO103_0256.
- 4-Aminobutanoate [extracellular space] <-> 4-Aminobutanoate [periplasm]. 4-aminobutyrate transport via diffusion (extracellular to periplasm), encoded by ECO103_0256 or ECO103_0974 or ECO103_1512 or ECO103_2691.
- Acetoacetate [extracellular space] <-> Acetoacetate [periplasm]. acetoacetate transport via diffusion (extracellular to periplasm), encoded by ECO103_0256 or ECO103_0974 or ECO103_1512 or ECO103_2691.
- Acetaldehyde [extracellular space] <-> Acetaldehyde [periplasm]. acetaldehyde transport via diffusion (extracellular to periplasm), encoded by ECO103_0256 or ECO103_0974 or ECO103_1512 or ECO103_2691.
- N-Acetyl-D-galactosamine 1-phosphate [extracellular space] <-> N-Acetyl-D-galactosamine 1-phosphate [periplasm]. N-acetyl-D-galactosamine 1-phosphate transport via diffusion (extracellular to periplasm), encoded by ECO103_0256 or ECO103_0974 or ECO103_1512 or ECO103_2691.
- N-Acetyl-D-galactosamine [extracellular space] <-> N-Acetyl-D-galactosamine [periplasm]. N-acetyl-D-galactosamine transport via diffusion (extracellular to periplasm), encoded by ECO103_0256 or ECO103_0974 or ECO103_1512 or ECO103_2691.
- N-Acetyl-D-glucosamine 1-phosphate [extracellular space] <-> N-Acetyl-D-glucosamine 1-phosphate [periplasm]. N-acetyl-D-glucosamine 1-phosphate transport via diffusion (extracellular to periplasm), encoded by ECO103_0256 or ECO103_0974 or ECO103_1512 or ECO103_2691.
- N-Acetyl-D-glucosamine [extracellular space] <-> N-Acetyl-D-glucosamine [periplasm]. N-Acetyl-D-glucosamine transport via diffusion (extracellular to periplasm), encoded by ECO103_0256 or ECO103_0974 or ECO103_1512 or ECO103_2691.
- N-Acetyl-D-mannosamine [extracellular space] <-> N-Acetyl-D-mannosamine [periplasm]. N-acetyl-D-mannosamine transport via diffusion (extracellular to periplasm), encoded by ECO103_0256 or ECO103_0974 or ECO103_1512 or ECO103_2691.
- N-Acetylmuramate [extracellular space] -> N-Acetylmuramate [periplasm]. N-acetylmuramate transport via diffusion (extracellular to periplasm), encoded by ECO103_0256 or ECO103_0974 or ECO103_1512 or ECO103_2691.
- O-Acetyl-L-serine [extracellular space] <-> O-Acetyl-L-serine [periplasm]. O-Acetyl-L-serine transport via diffusion (extracellular to periplasm), encoded by ECO103_1512 or ECO103_2691 or ECO103_0256 or ECO103_0974.
- Acetate [extracellular space] <-> Acetate [periplasm]. Acetate transport via diffusion (extracellular to periplasm), encoded by ECO103_0256 or ECO103_0974 or ECO103_1512 or ECO103_2691.
- Adenine [extracellular space] <-> Adenine [periplasm]. adenine transport via diffusion (extracellular to periplasm), encoded by ECO103_0256 or ECO103_0974 or ECO103_1512 or ECO103_2691.
- Agmatine [extracellular space] <-> Agmatine [periplasm]. agmatine transport via diffusion (extracellular to periplasm), encoded by ECO103_0256 or ECO103_0974 or ECO103_1512 or ECO103_2691.
- 2-Oxoglutarate [extracellular space] <-> 2-Oxoglutarate [periplasm]. alpha-ketoglutarate transport via diffusion (extracellular to periplasm), encoded by ECO103_0256 or ECO103_0974 or ECO103_1512 or ECO103_2691.
- D-Alanyl-D-alanine [extracellular space] <-> D-Alanyl-D-alanine [periplasm]. D-alanyl-D-alanine (DalaDala) transport via diffusion (extracellular to periplasm), encoded by ECO103_0256 or ECO103_0974 or ECO103_1512 or ECO103_2691.
- L-Alanine [extracellular space] <-> L-Alanine [periplasm]. L-alanine transport via diffusion (extracellular to periplasm), encoded by ECO103_0256 or ECO103_0974 or ECO103_1512 or ECO103_2691.
- Allantoin [extracellular space] <-> Allantoin [periplasm]. allantoin transport via diffusion (extracellular to periplasm), encoded by ECO103_0256 or ECO103_0974 or ECO103_1512 or ECO103_2691.
- D-Allose [extracellular space] <-> D-Allose [periplasm]. Allose transport via diffusion (extracellular to periplasm), encoded by ECO103_0256 or ECO103_0974 or ECO103_1512 or ECO103_2691.
- AMP [extracellular space] <-> AMP [periplasm]. AMP transport via diffusion (extracellular to periplasm), encoded by ECO103_2691 or ECO103_0974 or ECO103_1512 or ECO103_0256.
- N-Acetyl-D-glucosamine(anhydrous)N-Acetylmuramic acid [extracellular space] <-> N-Acetyl-D-glucosamine(anhydrous)N-Acetylmuramic acid [periplasm]. GlcNAc-anhMurNAc transport via diffusion (extracellular to periplasm), encoded by ECO103_0256 or ECO103_0974 or ECO103_1512 or ECO103_2691.
- Arbutin [extracellular space] -> Arbutin [periplasm]. arbutin transport via diffusion (extracellular to periplasm), encoded by ECO103_2691 or ECO103_1512 or ECO103_0256 or ECO103_0974.
- L-Arabinose [extracellular space] <-> L-Arabinose [periplasm]. L-arabinose transport via diffusion (extracellular to periplasm), encoded by ECO103_0256 or ECO103_0974 or ECO103_1512 or ECO103_2691.
- L-Arginine [extracellular space] <-> L-Arginine [periplasm]. L-arginine transport via diffusion (extracellular to periplasm), encoded by ECO103_0256 or ECO103_0974 or ECO103_1512 or ECO103_2691.
- L-Ascorbate [extracellular space] <-> L-Ascorbate [periplasm]. L-ascorbate transport via diffusion (extracellular to periplasm), encoded by ECO103_0256 or ECO103_0974 or ECO103_1512 or ECO103_2691.
- L-Asparagine [extracellular space] <-> L-Asparagine [periplasm]. L-asparagine transport via diffusion (extracellular to periplasm), encoded by ECO103_0256 or ECO103_0974 or ECO103_1512 or ECO103_2691.
- arsenite [extracellular space] <-> arsenite [periplasm]. arsenite transport via diffusion (extracellular to periplasm), encoded by ECO103_0256 or ECO103_0974 or ECO103_1512 or ECO103_2691.
- L-Aspartate [extracellular space] <-> L-Aspartate [periplasm]. L-aspartate transport via diffusion (extracellular to periplasm), encoded by ECO103_0256 or ECO103_0974 or ECO103_1512 or ECO103_2691.
- beta-Alanine [extracellular space] <-> beta-Alanine [periplasm]. beta-alanine transport via diffusion (extracellular to periplasm), encoded by ECO103_0256 or ECO103_0974 or ECO103_1512 or ECO103_2691.
- Biotin [extracellular space] <-> Biotin [periplasm]. Biotin transport via diffusion (extracellular to periplasm), encoded by ECO103_2691 or ECO103_1512 or ECO103_0256 or ECO103_0974.
- butanesulfonate [extracellular space] <-> butanesulfonate [periplasm]. butanesulfonate transport via diffusion (extracellular to periplasm), encoded by ECO103_0256 or ECO103_0974 or ECO103_1512 or ECO103_2691.
- Butyrate (n-C4:0) [extracellular space] <-> Butyrate (n-C4:0) [periplasm]. Butyrate transport via diffusion (extracellular to periplasm), encoded by ECO103_0256 or ECO103_0974 or ECO103_1512 or ECO103_2691.
- Calcium [extracellular space] <-> Calcium [periplasm]. calcium (Ca+2) transport via diffusion (extracellular to periplasm) (EC 3.6.3.8), encoded by ECO103_0256 or ECO103_0974 or ECO103_1512 or ECO103_2691.
- Cadmium [extracellular space] <-> Cadmium [periplasm]. cadmium (Cd+2) transport via diffusion (extracellular to periplasm), encoded by ECO103_0256 or ECO103_0974 or ECO103_1512 or ECO103_2691.
- Cys-Gly [extracellular space] <-> Cys-Gly [periplasm]. L-Cysteinylglycine transport via diffusion (extracellular to periplasm), encoded by ECO103_0256 or ECO103_0974 or ECO103_1512 or ECO103_2691.
- Choline [extracellular space] <-> Choline [periplasm]. choline transport via diffusion (extracellular to periplasm), encoded by ECO103_0256 or ECO103_0974 or ECO103_1512 or ECO103_2691.
- N,N'-diacetylchitobiose [extracellular space] <-> N,N'-diacetylchitobiose [periplasm]. chitobiose transport via diffusion (extracellular to periplasm), encoded by ECO103_2691 or ECO103_0974 or ECO103_1512 or ECO103_0256.
- Citrate [extracellular space] <-> Citrate [periplasm]. citrate transport via diffusion (extracellular to periplasm), encoded by ECO103_0256 or ECO103_0974 or ECO103_1512 or ECO103_2691.
- Chloride [extracellular space] <-> Chloride [periplasm]. chloride (Cl-1) transport via diffusion (extracellular to periplasm), encoded by ECO103_0256 or ECO103_0974 or ECO103_1512 or ECO103_2691.
- CMP [extracellular space] <-> CMP [periplasm]. CMP transport via diffusion (extracellular to periplasm), encoded by ECO103_0256 or ECO103_0974 or ECO103_1512 or ECO103_2691.
- Chloramphenicol [extracellular space] <-> Chloramphenicol [periplasm]. Chloramphenicol transport via diffusion (extracellular to periplasm), encoded by ECO103_1512 or ECO103_2691 or ECO103_0974 or ECO103_0256.
- CO2 [extracellular space] <-> CO2 [periplasm]. CO2 transport via diffusion (extracellular to periplasm), encoded by ECO103_0256 or ECO103_0974 or ECO103_1512 or ECO103_2691.
- Co2+ [extracellular space] <-> Co2+ [periplasm]. cobalt (Co+2) transport via diffusion (extracellular to periplasm), encoded by ECO103_0256 or ECO103_0974 or ECO103_1512 or ECO103_2691.
- D-Carnitine [extracellular space] <-> D-Carnitine [periplasm]. D-carnitine transport via diffusion (extracellular to periplasm), encoded by ECO103_1512 or ECO103_2691 or ECO103_0974 or ECO103_0256.
- L-Carnitine [extracellular space] <-> L-Carnitine [periplasm]. L-carnitine transport via diffusion (extracellular to periplasm), encoded by ECO103_0256 or ECO103_0974 or ECO103_1512 or ECO103_2691.
- Cytosine [extracellular space] <-> Cytosine [periplasm]. cytosine transport via diffusion (extracellular to periplasm), encoded by ECO103_0256 or ECO103_0974 or ECO103_1512 or ECO103_2691.
- Cu2+ [extracellular space] <-> Cu2+ [periplasm]. copper (Cu+2) transport via diffusion (extracellular to periplasm), encoded by ECO103_2691 or ECO103_0256 or ECO103_0974 or ECO103_1512.
- Cu+ [extracellular space] <-> Cu+ [periplasm]. copper (Cu+1) transport via diffusion (extracellular to periplasm), encoded by ECO103_0256 or ECO103_0974 or ECO103_1512 or ECO103_2691.
- Hydrogen cyanide [extracellular space] <-> Hydrogen cyanide [periplasm]. Cyanide transport via diffusion (extracellular to periplasm), encoded by ECO103_0256 or ECO103_0974 or ECO103_1512 or ECO103_2691.
- Cyanate [extracellular space] <-> Cyanate [periplasm]. Cyanate transport via diffusion (extracellular to periplasm), encoded by ECO103_0256 or ECO103_0974 or ECO103_1512 or ECO103_2691.
- D-Cysteine [extracellular space] <-> D-Cysteine [periplasm]. D-cysteine transport via diffusion (extracellular to periplasm), encoded by ECO103_0256 or ECO103_0974 or ECO103_1512 or ECO103_2691.
- L-Cysteine [extracellular space] <-> L-Cysteine [periplasm]. L-cysteine transport via diffusion (extracellular to periplasm), encoded by ECO103_0256 or ECO103_0974 or ECO103_1512 or ECO103_2691.
- Cytidine [extracellular space] <-> Cytidine [periplasm]. cytidine transport via diffusion (extracellular to periplasm), encoded by ECO103_0256 or ECO103_0974 or ECO103_1512 or ECO103_2691.
- D-Alanine [extracellular space] <-> D-Alanine [periplasm]. D-Alanine transport via diffusion (extracellular to periplasm), encoded by ECO103_0256 or ECO103_0974 or ECO103_1512 or ECO103_2691.
- dAMP [extracellular space] <-> dAMP [periplasm]. dAMP transport via diffusion (extracellular to periplasm), encoded by ECO103_0256 or ECO103_0974 or ECO103_1512 or ECO103_2691.
- 1,5-Diaminopentane [extracellular space] <-> 1,5-Diaminopentane [periplasm]. 1,5-Diaminopentane transport via diffusion (extracellular to periplasm), encoded by ECO103_0256 or ECO103_0974 or ECO103_1512 or ECO103_2691.
- Decanoate (n-C10:0) [extracellular space] <-> Decanoate (n-C10:0) [periplasm]. Decanoate transport via diffusion (extracellular to periplasm), encoded by ECO103_0256 or ECO103_0974 or ECO103_1512 or ECO103_2691.
- dCMP [extracellular space] <-> dCMP [periplasm]. dCMP transport via diffusion (extracellular to periplasm), encoded by ECO103_0256 or ECO103_0974 or ECO103_1512 or ECO103_2691.
- 2-Dehydro-3-deoxy-D-gluconate [extracellular space] <-> 2-Dehydro-3-deoxy-D-gluconate [periplasm]. 2-dehydro-3-deoxy-D-gluconate transport via diffusion (extracellular to periplasm), encoded by ECO103_0974 or ECO103_1512 or ECO103_2691 or ECO103_0256.
- dGMP [extracellular space] <-> dGMP [periplasm]. dGMP transport via diffusion (extracellular to periplasm), encoded by ECO103_0256 or ECO103_0974 or ECO103_1512 or ECO103_2691.
- Deoxyguanosine [extracellular space] <-> Deoxyguanosine [periplasm]. deoxyguanosine transport via diffusion (extracellular to periplasm), encoded by ECO103_0256 or ECO103_0974 or ECO103_1512 or ECO103_2691.
- Dihydroxyacetone [extracellular space] <-> Dihydroxyacetone [periplasm]. Dihydroxyacetone transport via diffusion (extracellular to periplasm), encoded by ECO103_0256 or ECO103_0974 or ECO103_1512 or ECO103_2691.
- dIMP [extracellular space] <-> dIMP [periplasm]. dIMP transport via diffusion (extracellular to periplasm), encoded by ECO103_0256 or ECO103_0974 or ECO103_1512 or ECO103_2691.
- Deoxyinosine [extracellular space] <-> Deoxyinosine [periplasm]. deoxyinosine transport via diffusion (extracellular to periplasm), encoded by ECO103_0256 or ECO103_0974 or ECO103_1512 or ECO103_2691.
- Dimethyl sulfoxide [extracellular space] <-> Dimethyl sulfoxide [periplasm]. Dimethyl sulfoxide transport via diffusion (extracellular to periplasm), encoded by ECO103_0256 or ECO103_0974 or ECO103_1512 or ECO103_2691.
- Dimethyl sulfide [extracellular space] <-> Dimethyl sulfide [periplasm]. Dimethyl sulfide transport via diffusion (extracellular to periplasm), encoded by ECO103_0256 or ECO103_0974 or ECO103_1512 or ECO103_2691.
- Dopamine [extracellular space] <-> Dopamine [periplasm]. dopamine transport via diffusion (extracellular to periplasm), encoded by ECO103_0256 or ECO103_0974 or ECO103_1512 or ECO103_2691.
- doxorubicin [extracellular space] <-> doxorubicin [periplasm]. Doxorubicin transport via diffusion (extracellular to periplasm), encoded by ECO103_1512 or ECO103_2691 or ECO103_0974 or ECO103_0256.
- D-Serine [extracellular space] <-> D-Serine [periplasm]. D-serine transport via diffusion (extracellular to periplasm), encoded by ECO103_0256 or ECO103_0974 or ECO103_1512 or ECO103_2691.
- dTMP [extracellular space] <-> dTMP [periplasm]. dTMP transport via diffusion (extracellular to periplasm), encoded by ECO103_0256 or ECO103_0974 or ECO103_1512 or ECO103_2691.
- dUMP [extracellular space] <-> dUMP [periplasm]. dUMP transport via diffusion (extracellular to periplasm), encoded by ECO103_0256 or ECO103_0974 or ECO103_1512 or ECO103_2691.
- Ethanolamine [extracellular space] <-> Ethanolamine [periplasm]. ethanolamine transport via diffusion (extracellular), encoded by ECO103_0256 or ECO103_0974 or ECO103_1512 or ECO103_2691.
- ethanesulfonate [extracellular space] <-> ethanesulfonate [periplasm]. ethanesulfonate transport via diffusion (extracellular to periplasm), encoded by ECO103_0256 or ECO103_0974 or ECO103_1512 or ECO103_2691.
- Ethanol [extracellular space] <-> Ethanol [periplasm]. ethanol transport via diffusion (extracellular to periplasm), encoded by ECO103_0256 or ECO103_0974 or ECO103_1512 or ECO103_2691.
- D-Fructose 6-phosphate [extracellular space] <-> D-Fructose 6-phosphate [periplasm]. fructose 6-phosphate transport via diffusion (extracellular to periplasm), encoded by ECO103_0256 or ECO103_0974 or ECO103_1512 or ECO103_2691.
- Formaldehyde [extracellular space] <-> Formaldehyde [periplasm]. formaldehyde transport via diffusion (extracellular to periplasm), encoded by ECO103_0256 or ECO103_0974 or ECO103_1512 or ECO103_2691.
- Fe2+ [extracellular space] <-> Fe2+ [periplasm]. iron (II) transport via diffusion (extracellular to periplasm), encoded by ECO103_0256 or ECO103_0974 or ECO103_1512 or ECO103_2691.
- Fe3+ [extracellular space] <-> Fe3+ [periplasm]. iron (III) transport via diffusion (extracellular to periplasm), encoded by ECO103_0256 or ECO103_0974 or ECO103_1512 or ECO103_2691.
- Formate [extracellular space] <-> Formate [periplasm]. formate transport via diffusion (extracellular to periplasm), encoded by ECO103_0256 or ECO103_0974 or ECO103_1512 or ECO103_2691.
- fructoselysine [extracellular space] <-> fructoselysine [periplasm]. fructoselysine transporter via diffusion (extracellular), encoded by ECO103_0256 or ECO103_0974 or ECO103_1512 or ECO103_2691.
- D-Fructuronate [extracellular space] <-> D-Fructuronate [periplasm]. D-fructuronate transport via diffusion (extracellular), encoded by ECO103_0256 or ECO103_0974 or ECO103_1512 or ECO103_2691.
- D-Fructose [extracellular space] <-> D-Fructose [periplasm]. D-fructose transport via diffusion (extracellular to periplasm), encoded by ECO103_0256 or ECO103_0974 or ECO103_1512 or ECO103_2691.
- L-Fucose [extracellular space] <-> L-Fucose [periplasm]. L-fucose transport via diffusion (extracellular to periplasm), encoded by ECO103_0256 or ECO103_0974 or ECO103_1512 or ECO103_2691.
- Fumarate [extracellular space] <-> Fumarate [periplasm]. Fumarate transport via diffusion (extracellular to periplasm), encoded by ECO103_0256 or ECO103_0974 or ECO103_1512 or ECO103_2691.
- fusidic acid [extracellular space] <-> fusidic acid [periplasm]. Fusidic acid transport via diffusion (extracellular to periplasm), encoded by ECO103_1512 or ECO103_2691 or ECO103_0974 or ECO103_0256.
- D-Glucose 1-phosphate [extracellular space] <-> D-Glucose 1-phosphate [periplasm]. D-glucose 1-phosphate transport via diffusion, encoded by ECO103_0256 or ECO103_0974 or ECO103_1512 or ECO103_2691.
- sn-Glycero-3-phosphocholine [extracellular space] <-> sn-Glycero-3-phosphocholine [periplasm]. glycero-3-phosphocholine transport via diffusion (extracellular to periplasm), encoded by ECO103_0256 or ECO103_0974 or ECO103_1512 or ECO103_2691.
- sn-Glycero-3-phosphoethanolamine [extracellular space] <-> sn-Glycero-3-phosphoethanolamine [periplasm]. glycero-3-phosphoethanolamine transport via diffusion (extracellular to periplasm), encoded by ECO103_0974 or ECO103_1512 or ECO103_2691 or ECO103_0256.
- Glycerophosphoglycerol [extracellular space] <-> Glycerophosphoglycerol [periplasm]. glycerophoglycerol transport via diffusion (extracellular to periplasm), encoded by ECO103_0256 or ECO103_0974 or ECO103_1512 or ECO103_2691.
- sn-Glycero-3-phospho-1-inositol [extracellular space] <-> sn-Glycero-3-phospho-1-inositol [periplasm]. glycero-3-phospho-1-inositol transport via diffusion (extracellular to periplasm), encoded by ECO103_0256 or ECO103_0974 or ECO103_1512 or ECO103_2691.
- Glycerophosphoserine [extracellular space] <-> Glycerophosphoserine [periplasm]. glycerophosphserine transport via diffusion (extracellular to periplasm), encoded by ECO103_0256 or ECO103_0974 or ECO103_1512 or ECO103_2691.
- D-Glucose 6-phosphate [extracellular space] <-> D-Glucose 6-phosphate [periplasm]. glucose 6-phosphate transport via diffusion (extracellular to periplasm), encoded by ECO103_0256 or ECO103_0974 or ECO103_1512 or ECO103_2691.
- alpha-D-Galactose 1-phosphate [extracellular space] <-> alpha-D-Galactose 1-phosphate [periplasm]. D-galactose 1-phosphate transport via diffusion (extracellular to periplasm), encoded by ECO103_0256 or ECO103_0974 or ECO103_1512 or ECO103_2691.
- beta D-Galactose [extracellular space] <-> beta D-Galactose [periplasm]. beta D-galactose transport via diffusion (extracellular to periplasm), encoded by ECO103_0256 or ECO103_0974 or ECO103_1512 or ECO103_2691.
- L-Galactonate [extracellular space] <-> L-Galactonate [periplasm]. L-galactonate transport via diffusion (extracellular to periplasm), encoded by ECO103_2691 or ECO103_1512 or ECO103_0974 or ECO103_0256.
- D-Galactonate [extracellular space] <-> D-Galactonate [periplasm]. D-galactonate transport via diffusion (extracellular to periplasm), encoded by ECO103_0256 or ECO103_0974 or ECO103_1512 or ECO103_2691.
- D-Galactarate [extracellular space] <-> D-Galactarate [periplasm]. D-galactarte transport via diffusion (extracellular to periplasm), encoded by ECO103_0256 or ECO103_0974 or ECO103_1512 or ECO103_2691.
- Galactitol [extracellular space] <-> Galactitol [periplasm]. Galactitol transport via diffusion (extracellular to periplasm), encoded by ECO103_0256 or ECO103_0974 or ECO103_1512 or ECO103_2691.
- D-Galacturonate [extracellular space] <-> D-Galacturonate [periplasm]. D-galacturonate transport via diffusion (extracellular to periplasm), encoded by ECO103_0256 or ECO103_0974 or ECO103_1512 or ECO103_2691.
- D-Galactose [extracellular space] <-> D-Galactose [periplasm]. D-galactose transport via diffusion (extracellular to periplasm), encoded by ECO103_0256 or ECO103_0974 or ECO103_1512 or ECO103_2691.
- D-Glucosamine 6-phosphate [extracellular space] <-> D-Glucosamine 6-phosphate [periplasm]. D-glucosamine 6-phosphate transport via diffusion (extracellular to periplasm), encoded by ECO103_0256 or ECO103_0974 or ECO103_1512 or ECO103_2691.
- D-Glucosamine [extracellular space] <-> D-Glucosamine [periplasm]. D-glucosamine transport via diffusion (extracellular to periplasm), encoded by ECO103_0256 or ECO103_0974 or ECO103_1512 or ECO103_2691.
- gamma-butyrobetaine [extracellular space] <-> gamma-butyrobetaine [periplasm]. gamma-butyrobetaine transport via diffusion (extracellular to periplasm), encoded by ECO103_0256 or ECO103_0974 or ECO103_1512 or ECO103_2691.
- GDP [extracellular space] <-> GDP [periplasm]. GDP transport via diffusion (extracellular to periplasm), encoded by ECO103_1512 or ECO103_2691 or ECO103_0974 or ECO103_0256.
- D-Gluconate [extracellular space] <-> D-Gluconate [periplasm]. D-gluconate transport via diffusion (extracellular to periplasm), encoded by ECO103_0256 or ECO103_0974 or ECO103_1512 or ECO103_2691.
- D-Glucarate [extracellular space] <-> D-Glucarate [periplasm]. D-glucarate transport via diffusion (extracellular to periplasm), encoded by ECO103_0256 or ECO103_0974 or ECO103_1512 or ECO103_2691.
- D-Glucuronate 1-phosphate [extracellular space] <-> D-Glucuronate 1-phosphate [periplasm]. D-glucuronate 1-phosphate transport via diffusion (extracellular to periplasm), encoded by ECO103_0256 or ECO103_0974 or ECO103_1512 or ECO103_2691.
- D-Glucuronate [extracellular space] <-> D-Glucuronate [periplasm]. D-glucuronat transport via diffusion (extracellular to periplasm), encoded by ECO103_0256 or ECO103_0974 or ECO103_1512 or ECO103_2691.
- D-Glucose [extracellular space] <-> D-Glucose [periplasm]. glucose transport via diffusion (extracellular to periplasm), encoded by ECO103_0256 or ECO103_0974 or ECO103_1512 or ECO103_2691.
- L-Glutamine [extracellular space] <-> L-Glutamine [periplasm]. L-glutamine transport via diffusion (extracellular to periplasm), encoded by ECO103_0256 or ECO103_0974 or ECO103_1512 or ECO103_2691.
- L-Glutamate [extracellular space] <-> L-Glutamate [periplasm]. L-glutamate transport via diffusion (extracellular to periplasm), encoded by ECO103_0256 or ECO103_0974 or ECO103_1512 or ECO103_2691.
- D-Glyceraldehyde [extracellular space] <-> D-Glyceraldehyde [periplasm]. Glyceraldehyde transport via diffusion (extracellular to periplasm), encoded by ECO103_0256 or ECO103_0974 or ECO103_1512 or ECO103_2691.
- Glycine betaine [extracellular space] <-> Glycine betaine [periplasm]. Glycine betaine transport via diffusion (extracellular to periplasm), encoded by ECO103_0256 or ECO103_0974 or ECO103_1512 or ECO103_2691.
- Glycerol 2-phosphate [extracellular space] <-> Glycerol 2-phosphate [periplasm]. Glycerol-2-phosphate transport via diffusion (extracellular to periplasm), encoded by ECO103_2691 or ECO103_0256 or ECO103_0974 or ECO103_1512.
- Glycerol 3-phosphate [extracellular space] <-> Glycerol 3-phosphate [periplasm]. Glycerol-3-phosphate transport via diffusion (extracellular to periplasm), encoded by ECO103_0256 or ECO103_0974 or ECO103_1512 or ECO103_2691.
- (R)-Glycerate [extracellular space] <-> (R)-Glycerate [periplasm]. D-glycerate transport via diffusion (extracellular to periplasm), encoded by ECO103_0256 or ECO103_0974 or ECO103_1512 or ECO103_2691.
- Glycolate [extracellular space] <-> Glycolate [periplasm]. glycolate transport via diffusion (extracellular to periplasm), encoded by ECO103_0256 or ECO103_0974 or ECO103_1512 or ECO103_2691.
- Glycerol [extracellular space] <-> Glycerol [periplasm]. glycerol transport via diffusion (extracellular to periplasm), encoded by ECO103_0256 or ECO103_0974 or ECO103_1512 or ECO103_2691.
- Glycine [extracellular space] <-> Glycine [periplasm]. Glycine transport via diffusion (extracellular to periplasm), encoded by ECO103_0256 or ECO103_0974 or ECO103_1512 or ECO103_2691.
- GMP [extracellular space] <-> GMP [periplasm]. GMP transport via diffusion (extracellular to periplasm), encoded by ECO103_1512 or ECO103_2691 or ECO103_0256 or ECO103_0974.
- Guanosine [extracellular space] <-> Guanosine [periplasm]. guanosine transport via diffusion (extracellular to periplasm), encoded by ECO103_0256 or ECO103_0974 or ECO103_1512 or ECO103_2691.
- Oxidized glutathione [extracellular space] <-> Oxidized glutathione [periplasm]. glutathione (ox) transport via diffusion (extracellular to periplasm), encoded by ECO103_0256 or ECO103_0974 or ECO103_1512 or ECO103_2691.
- Reduced glutathione [extracellular space] <-> Reduced glutathione [periplasm]. glutathione transport via diffusion (extracellular to periplasm), encoded by ECO103_0256 or ECO103_0974 or ECO103_1512 or ECO103_2691.
- GTP [extracellular space] <-> GTP [periplasm]. GTP transport via diffusion (extracellular to periplasm), encoded by ECO103_0256 or ECO103_0974 or ECO103_1512 or ECO103_2691.